Nitrogen metabolism in an organism or community that the file does not name
Subsystem of CL_bin_11_pep (JianfengLiu1/Biohydrogen_GEMs_iMeta), a genome-scale metabolic model of an organism or community that the file does not name. It holds 3 reactions and 2 genes.
The model file names no subsystems; reactions are grouped by the subsystem or pathway that their identifiers have in BiGG, VMH, KEGG or MetaCyc, so a group may be only a fragment of its pathway.

1. Glycine cleavage system, cytosol (GLYCL_2), EC 1.4.4.2, 1.8.1.4, 2.1.2.10
   CO2 + 5,10-Methylenetetrahydrofolate + Nicotinamide adenine dinucleotide - reduced + Ammonium => Glycine + Nicotinamide adenine dinucleotide + 5,6,7,8-Tetrahydrofolate  (cytosol)
   Genes: CL_bin_11_GM001846

2. Nitrite Reductase (Ubiquinole-8, periplasm) (NTRIR3pp)
   2 H+ [periplasm] + Nitrite [periplasm] + 3 Ubiquinol-8 [cytosol] => 2 H2O [periplasm] + Ammonium [periplasm] + 3 Ubiquinone-8 [cytosol]

3. Nitrite Reductase (Menaquinole-8, periplasm) (NTRIR4pp)
   2 H+ [periplasm] + 3 Menaquinol 8 [cytosol] + Nitrite [periplasm] => 2 H2O [periplasm] + 3 Menaquinone 8 [cytosol] + Ammonium [periplasm]
   Genes: CL_bin_11_GM000588

Genes: CL_bin_11_GM001846, CL_bin_11_GM000588